One subsystem of Lactobacillus sp. HMSC056D05 (Tjmoutinho/Lactobacillus), a genome-scale metabolic model of Lactobacillus sp. HMSC056D05: 3 reactions and 3 genes.
The model file names no subsystems; reactions are grouped by the subsystem or pathway that their identifiers have in BiGG, VMH, KEGG or MetaCyc, so a group may be only a fragment of its pathway.

- NAD + trans-3-Chloro-2-propene-1-ol <-> NADH + H+ + 3-Chloroallyl aldehyde in the cytosol. trans-3-Chloro-2-propene-1-ol:NAD+ oxidoreductase (EC 1.1.1.1), encoded by 1739473_._3_._peg_._1533 or 1739473_._3_._peg_._2552.
- NAD + cis-3-Chloro-2-propene-1-ol <-> NADH + H+ + cis-3-Chloroallyl aldehyde in the cytosol. cis-3-Chloro-2-propene-1-ol:NAD+ oxidoreductase (EC 1.1.1.1), encoded by 1739473_._3_._peg_._1533 or 1739473_._3_._peg_._2552.
- H2O + Dichloromethane <-> Formaldehyde + 2 H+ + 2 Cl- in the cytosol. dichloromethane chloride-lyase (adding H2O; chloride-hydrolysing; formaldehyde-forming) (EC 4.5.1.3), encoded by 1739473_._3_._peg_._1730.

Subsystem: Chloroalkane and chloroalkene degradation